Retinol metabolism in Lactiplantibacillus plantarum
Subsystem of Lactobacillus plantarum strain RI-011 (Tjmoutinho/Lactobacillus), a genome-scale metabolic model of Lactiplantibacillus plantarum. It holds 4 reactions and 6 genes.
The model file names no subsystems; reactions are grouped by the subsystem or pathway that their identifiers have in BiGG, VMH, KEGG or MetaCyc, so a group may be only a fragment of its pathway.

- Palmitoyl-CoA + Retinol ⇌ CoA + Retinol palmitate in the cytosol. Palmitoyl-CoA:retinol O-acyltransferase (EC 2.3.1.76), encoded by 1590_._360_._peg_._1604.
- Retinol + Acyl-CoA ⇌ CoA + H+ + Retinyl ester in the cytosol. Acyl-CoA:retinol O-acyltransferase (EC 2.3.1.76), encoded by 1590_._360_._peg_._1604.
- NAD + Retinol ⇌ NADH + H+ + Retinal in the cytosol. Retinol:NAD+ oxidoreductase (EC 1.1.1.1, 1.1.1.105), encoded by 1590_._360_._peg_._1031 or 1590_._360_._peg_._1091 or 1590_._360_._peg_._1974 or 1590_._360_._peg_._366 or 1590_._360_._peg_._626.
- Palmitoyl-CoA + 11-cis-Retinol ⇌ CoA + 11-cis-Retinyl palmitate in the cytosol. Palmitoyl-CoA:retinol O-acyltransferase (EC 2.3.1.76), encoded by 1590_._360_._peg_._1604.

Genes: 1590_._360_._peg_._1604, 1590_._360_._peg_._1031, 1590_._360_._peg_._1091, 1590_._360_._peg_._1974, 1590_._360_._peg_._366, 1590_._360_._peg_._626